630129.0 (lanl/friendlyNets): Glycerophospholipid metabolism
Organism: Bifidobacterium catenulatum subsp. kashiwanohense
5 reactions and 2 genes.
The model file names no subsystems; reactions are grouped by the subsystem or pathway that their identifiers have in BiGG, VMH, KEGG or MetaCyc, so a group may be only a fragment of its pathway.

- Glycerophosphocholine + H2O → Choline + H+ + Glycerol-3-phosphate in the cytosol. sn-Glycero-3-phosphocholine glycerophosphohydrolase (EC 3.1.4.2, 3.1.4.46), encoded by WP_154303408.1.
- NADP + Glycerol-3-phosphate ⇌ NADPH + H+ + Glycerone-phosphate in the cytosol. sn-Glycerol-3-phosphate:NADP+ 2-oxidoreductase (EC 1.1.1.94), encoded by WP_154303445.1.
- NAD + Glycerol-3-phosphate ⇌ NADH + H+ + Glycerone-phosphate in the cytosol. sn-Glycerol-3-phosphate:NAD+ 2-oxidoreductase (EC 1.1.1.8, 1.1.1.94), encoded by WP_154303445.1.
- CTP + Glycerol-3-phosphate → PPi + CDPglycerol in the cytosol. CTP:sn-glycerol-3-phosphate cytidylyltransferase (EC 2.7.7.39), no gene assigned.
- H2O + Glycerophosphoethanolamine → Aminoethanol + H+ + Glycerol-3-phosphate in the cytosol. sn-Glycero-3-phosphoethanolamine glycerophosphohydrolase (EC 3.1.4.2, 3.1.4.46), encoded by WP_154303408.1.